One subsystem of 574093.3 (emmamglass/PATHGENN), a genome-scale metabolic model of Streptococcus pneumoniae AP200: 4 reactions and 1 gene.
The model file names no subsystems; reactions are grouped by the subsystem or pathway that their identifiers have in BiGG, VMH, KEGG or MetaCyc, so a group may be only a fragment of its pathway.
The model names genes by KEGG entries, such as pbm:CL52_14600. These are probably homologs, not this organism's own genes.

reaction | equation | compartment | EC | gene rule | PMID
anthracene,NADH:oxygen oxidoreductase (1,2-hydroxylating) | Anthracene + NADH + O2 + H+ => cis-1,2-Anthracenediol + NAD | cytosol | 1.14.12.12 | pbm:CL52_14600 | -
R09159 | Benzpyrene + NADH + O2 + H+ => Benzo[a]pyrene-cis-9,10-dihydrodiol + NAD | cytosol | 1.14.12.12 | pbm:CL52_14600 | -
rxn11655 | Fluorene + NADH + O2 + H+ => (+)-(1R,2S)-cis-3,4-Dihydroxy-3,4-dihyd + NAD | cytosol | 1.14.12.12 | pbm:CL52_14600 | -
Fluorene,Nadh:Oxygen Oxidoreductase | NADH + O2 + H+ + Fluorene => 9-Fluorenol + H2O + NAD | cytosol | 1.14.-.-, 1.14.12.-, 1.14.12.12 | pbm:CL52_14600 | -

Subsystem: Polycyclic aromatic hydrocarbon degradation